Tyrosine metabolism in Acetobacter pasteurianus IFO 3283-01-42C
Subsystem of Path2Models BMID000000141666, a genome-scale metabolic model of Acetobacter pasteurianus IFO 3283-01-42C. It holds 8 reactions and 30 genes.
The model assigns no subsystems; reactions are grouped by the KEGG pathway of their KEGG reaction, so a group may be only a fragment of its pathway. Arrows are two-way because the pipeline did not curate directions.

1. Succinate-semialdehyde:NADP+ oxidoreductase, EC 1.2.1.16, 1.2.1.79
   2 H(+) + succinate(2-) + NADPH ⇌ 4-oxobutanoate + H2O + NADP(+)  (intracellular)
   Genes: APA42C_00240 or APA42C_13150 or APA42C_20540 or APA42C_22400 or APA42C_40440 or MetaCyc_GI0T_2056_MONOMER

2. Succinate-semialdehyde:NAD+ oxidoreductase, EC 1.2.1.16, 1.2.1.24
   2 H(+) + NADH(2-) + succinate(2-) ⇌ 4-oxobutanoate + H2O + NAD(+)  (intracellular)
   Genes: APA42C_00240 or APA42C_13150 or APA42C_20540 or APA42C_22400 or APA42C_40440 or MetaCyc_GI0T_1744_MONOMER

3. 3,4-dihydroxyphenylethyleneglycol:NAD+ oxidoreductase, EC 1.1.1.1
   3,4-dihydroxyphenylethyleneglycol + NAD(+) ⇌ H(+) + NADH(2-) + 3,4-dihydroxymandelaldehyde  (intracellular)
   Genes: APA42C_00250 or APA42C_08590 or APA42C_12700 or MetaCyc_GI0T_2896_MONOMER or MetaCyc_GI0T_2743_MONOMER or MetaCyc_GI0T_25_MONOMER or MetaCyc_GI0T_86_MONOMER or MetaCyc_GI0T_87_MONOMER or MetaCyc_GI0T_325_MONOMER or MetaCyc_GI0T_465_MONOMER or MetaCyc_GI0T_707_MONOMER or MetaCyc_GI0T_859_MONOMER or MetaCyc_GI0T_1272_MONOMER or MetaCyc_GI0T_1392_MONOMER or MetaCyc_GI0T_1564_MONOMER or MetaCyc_GI0T_2214_MONOMER or MetaCyc_GI0T_2326_MONOMER or MetaCyc_GI0T_2488_MONOMER

4. 4-Hydroxyphenylethanol:NAD+ oxidoreductase, EC 1.1.1.1, 1.1.1.90
   H(+) + NADH(2-) + (4-hydroxyphenyl)acetaldehyde ⇌ 2-(4-hydroxyphenyl)ethanol + NAD(+)  (intracellular)
   Genes: MetaCyc_GI0T_2896_MONOMER or MetaCyc_GI0T_2743_MONOMER or MetaCyc_GI0T_25_MONOMER or MetaCyc_GI0T_86_MONOMER or MetaCyc_GI0T_87_MONOMER or MetaCyc_GI0T_325_MONOMER or MetaCyc_GI0T_465_MONOMER or MetaCyc_GI0T_707_MONOMER or MetaCyc_GI0T_859_MONOMER or MetaCyc_GI0T_1272_MONOMER or MetaCyc_GI0T_1392_MONOMER or MetaCyc_GI0T_1564_MONOMER or MetaCyc_GI0T_2214_MONOMER or MetaCyc_GI0T_2326_MONOMER or MetaCyc_GI0T_2488_MONOMER

5. 4-hydroxy-2-oxo-heptandioate succinate semialdehyde-lyase (pyruvate-forming), EC 4.1.2.-, 4.1.2.n4
   4-oxobutanoate + pyruvate ⇌ 4-hydroxy-2-ketopimelate  (intracellular)
   Genes: MetaCyc_GI0T_1387_MONOMER

6. L-tyrosine:2-oxoglutarate aminotransferase, EC 2.6.1.1, 2.6.1.5, 2.6.1.57, 2.6.1.9
   2-oxoglutarate + L-tyrosine zwitterion ⇌ 3-(4-hydroxyphenyl)pyruvate + L-glutamate  (intracellular)
   Genes: APA42C_19530 or APA42C_19540 or APA42C_20750 or APA42C_23090

7. L-Tyrosine:oxygen oxidoreductase (deaminating), EC 1.4.3.2
   H(+) + H2O + dioxygen + L-tyrosine zwitterion ⇌ H(+) + NH4(+) + 3-(4-hydroxyphenyl)pyruvate + hydrogen peroxide  (intracellular)
   Genes: APA42C_19530 or APA42C_19540 or APA42C_20750 or APA42C_23090

8. L-tyrosine:pyruvate aminotransferase, EC 2.6.1.58
   pyruvate + L-tyrosine zwitterion ⇌ 3-(4-hydroxyphenyl)pyruvate + L-alanine zwitterion  (intracellular)
   Genes: APA42C_19530 or APA42C_19540 or APA42C_20750 or APA42C_23090

Genes: APA42C_00240, APA42C_13150, APA42C_20540, APA42C_22400, APA42C_40440, MetaCyc_GI0T_1744_MONOMER, MetaCyc_GI0T_2056_MONOMER, APA42C_00250, APA42C_08590, APA42C_12700, MetaCyc_GI0T_2896_MONOMER, MetaCyc_GI0T_2743_MONOMER, MetaCyc_GI0T_25_MONOMER, MetaCyc_GI0T_86_MONOMER, MetaCyc_GI0T_87_MONOMER, MetaCyc_GI0T_325_MONOMER, MetaCyc_GI0T_465_MONOMER, MetaCyc_GI0T_707_MONOMER, MetaCyc_GI0T_859_MONOMER, MetaCyc_GI0T_1272_MONOMER, MetaCyc_GI0T_1392_MONOMER, MetaCyc_GI0T_1564_MONOMER, MetaCyc_GI0T_2214_MONOMER, MetaCyc_GI0T_2326_MONOMER, MetaCyc_GI0T_2488_MONOMER, APA42C_19530, APA42C_19540, APA42C_20750, APA42C_23090, MetaCyc_GI0T_1387_MONOMER